One subsystem of AGORA2 Streptococcus agalactiae GB00601, a genome-scale metabolic model of Streptococcus agalactiae GB00601, version 2.01: 134 reactions and 43 genes.

1. 14-methyl-hexa-decanoyl-ACP[acyl-carrier-protein] transferase, EC 2.3.1.180
   14-methyl-hexa-decanoyl-ACP + CoA ⇌ acyl carrier protein + fa12coa,Anteiso-C17:0 CoA Anteisoheptadecanoyl-CoA  (cytosol)
   Genes: SAG0332_RS119655 or WP_001044784.1

2. 2-methylbutanoyl-CoA[acyl-carrier-protein] transferase, EC 2.3.1.180
   2-methylbutanoyl-CoA(4-) + acyl carrier protein ⇌ 2-methylbutanoyl-ACP,2-methylbutyryl-ACP + CoA  (cytosol)
   Genes: SAG0332_RS119655 or WP_001044784.1

3. 12-methyl-tetra-decanoyl-ACP[acyl-carrier-protein] transferase, EC 2.3.1.180
   12-methyl-tetra-decanoyl-ACP + CoA ⇌ acyl carrier protein + fa4coa,Anteiso-C15:0 CoA Anteisopentadecanoyl-CoA  (cytosol)
   Genes: SAG0332_RS119655 or WP_001044784.1

4. 2-methylpropionyl-CoA[acyl-carrier-protein] transferase, EC 2.3.1.180
   acyl carrier protein + isobutyryl-CoA(4-) ⇌ 2-methylpropionyl-ACP,isobutyryl-ACP + CoA  (cytosol)
   Genes: SAG0332_RS119655 or WP_001044784.1

5. 14-methyl-pentadecanoyl-ACP[acyl-carrier-protein] transferase, EC 2.3.1.180
   14-methyl-pentadecanoyl-ACP + CoA ⇌ acyl carrier protein + fa6coa,Iso-C16:0 CoA Isohexadecanoyl-CoA  (cytosol)
   Genes: SAG0332_RS119655 or WP_001044784.1

6. 15-methyl-hexa-decanoyl-ACP[acyl-carrier-protein] transferase, EC 2.3.1.180
   15-methyl-hexa-decanoyl-ACP + CoA ⇌ acyl carrier protein + fa11coa, Iso-C17:0 CoA Isoheptadecanoyl-CoA  (cytosol)
   Genes: SAG0332_RS119655 or WP_001044784.1

7. 13-methyl-tetra-decanoyl-ACP[acyl-carrier-protein] transferase, EC 2.3.1.180
   13-methyl-tetra-decanoyl-ACP + CoA ⇌ acyl carrier protein + fa3coa,Iso-C15:0 CoA Isopentadecanoyl-CoA  (cytosol)
   Genes: WP_001044784.1 or SAG0332_RS119655

8. 12-methyl-tridecanoyl-ACP[acyl-carrier-protein] transferase, EC 2.3.1.180
   12-methyl-tridecanoyl-ACP + CoA ⇌ acyl carrier protein + fa1coa,Iso-C14:0 CoA Isotetradecanoyl-CoA  (cytosol)
   Genes: WP_001044784.1 or SAG0332_RS119655

9. 3-methylbutanoyl-CoA[acyl-carrier-protein] transferase, EC 2.3.1.180
   acyl carrier protein + Isovaleryl-CoA ⇌ 3-methylbutanoyl-ACP,isovaleryl-ACP + CoA  (cytosol)
   Genes: WP_001044784.1 or SAG0332_RS119655

10. hexadecanoyl-ACP[acyl-carrier-protein] transferase, EC 2.3.1.180
   CoA + Palmitoyl-ACP (n-C16:0ACP) ⇌ acyl carrier protein + Palmitoyl-CoA (n-C16:0CoA)  (cytosol)
   Genes: SAG0332_RS119655 or WP_001044784.1

11. stearyl-ACP[acyl-carrier-protein] transferase, EC 2.3.1.180
   CoA + Octadecanoyl-ACP (n-C18:0ACP) ⇌ acyl carrier protein + Stearoyl-CoA (n-C18:0CoA)  (cytosol)
   Genes: WP_001044784.1 or SAG0332_RS119655

12. tetradecanoyl-ACP[acyl-carrier-protein] transferase, EC 2.3.1.180
   CoA + Myristoyl-ACP (n-C14:0ACP) ⇌ acyl carrier protein + Tetradecanoyl-CoA (n-C14:0CoA)  (cytosol)
   Genes: WP_001044784.1 or SAG0332_RS119655

13. myristoyl-1-acylglycerol-3-phosphate O-acyltransferase, EC 2.3.1.51
   1-tetradecanoyl-sn-glycerol 3-phosphate + Tetradecanoyl-CoA (n-C14:0CoA) → CoA + 1,2-ditetradecanoyl-sn-glycerol 3-phosphate  (cytosol)
   Genes: SAG0332_RS111470

14. CDP-diacylglycerol synthetase (n-C14:0), EC 2.7.7.41
   CTP + H+ + 1,2-ditetradecanoyl-sn-glycerol 3-phosphate → CDP-1,2-ditetradecanoylglycerol + Diphosphate  (cytosol)
   Genes: QOR44_RS09075 [WP_000664686.1] or SAG0332_RS117900

15. Phosphatidylglycerol synthase (n-C14:0), EC 2.7.8.5
   CDP-1,2-ditetradecanoylglycerol + Glycerol 3-phosphate → CMP + H+ + Phosphatidylglycerophosphate (ditetradecanoyl, n-C14:0)  (cytosol)
   Genes: WP_000976003.1 or SAG0332_RS115300

16. phosphatidylglycerol phosphate phosphatase (n-C14:0), EC 3.1.3.27
   H2O + Phosphatidylglycerophosphate (ditetradecanoyl, n-C14:0) → Phosphatidylglycerol (ditetradecanoyl, n-C14:0) + phosphate  (cytosol)
   Genes: SAG0332_RS113175

17. myristoyl-cardiolipin synthase, EC 2.7.8.-
   2 Phosphatidylglycerol (ditetradecanoyl, n-C14:0) ⇌ cardiolipin (tetratetradecanoyl, n-C14:0) + Glycerol  (cytosol)
   Genes: SAG0332_RS114085

18. palmitoyl-cardiolipin synthase, EC 2.7.8.-
   2 Phosphatidylglycerol (dihexadecanoyl, n-C16:0) ⇌ cardiolipin (tetrahexadecanoyl, n-C16:0) + Glycerol  (cytosol)
   Genes: SAG0332_RS114085

19. stearoyl-cardiolipin synthase, EC 2.7.8.-
   2 Phosphatidylglycerol (dioctadecanoyl, n-C18:0) ⇌ cardiolipin (tetraoctadecanoyl, n-C18:0) + Glycerol  (cytosol)
   Genes: SAG0332_RS114085

20. anteisopentadecanoyl-cardiolipin synthase, EC 2.7.8.-
   2 Phosphatidylglycerol (12-methyl-tetradecanoyl, anteiso-C15) ⇌ cardiolipin (12-methyl-tetradecanoyl, anteiso-C15) + Glycerol  (cytosol)
   Genes: SAG0332_RS114085

21. anteisoheptadecanoyl-cardiolipin synthase, EC 2.7.8.-
   2 Phosphatidylglycerol (14-methyl-hexadecanoyl, anteiso-C17) ⇌ cardiolipin (14-methyl-hexadecanoyl, anteiso-C17) + Glycerol  (cytosol)
   Genes: SAG0332_RS114085

22. isotetradecanoyl-cardiolipin synthase, EC 2.7.8.-
   2 Phosphatidylglycerol (12-methyltridecanoyl, iso-C14) ⇌ cardiolipin (12-methyl-tridecanoyl, iso-C14) + Glycerol  (cytosol)
   Genes: SAG0332_RS114085

23. isopentadecanoyl-cardiolipin synthase, EC 2.7.8.-
   2 Phosphatidylglycerol (13-methyltetradecanoyl, iso-C15) ⇌ cardiolipin (13-methyl-tetradecanoyl, iso-C15) + Glycerol  (cytosol)
   Genes: SAG0332_RS114085

24. isohexadecanoyl-cardiolipin synthase, EC 2.7.8.-
   2 Phosphatidylglycerol (14-methylpentadecanoyl, iso-C16) ⇌ cardiolipin (14-methyl-pentadecanoyl, iso-C16) + Glycerol  (cytosol)
   Genes: SAG0332_RS114085

25. isoheptadecanoyl-cardiolipin synthase, EC 2.7.8.-
   2 Phosphatidylglycerol (15-methyl-hexadecanoyl, iso-C17) ⇌ cardiolipin (15-methyl-hexadecanoyl, iso-C17) + Glycerol  (cytosol)
   Genes: SAG0332_RS114085

26. Glycerol dehydrogenase, EC 1.1.1.6
   Glycerol + NAD+ → glycerone + H+ + NADH  (cytosol)
   Genes: (SAG0332_RS118515 or WP_000862123.1 or QOR44_RS09470 [WP_000210838.1] or SAG0332_RS113340) or (SAG0332_RS118515 or WP_000862123.1 or QOR44_RS09470 [WP_000210838.1] or SAG0332_RS113340)

27. Glycerol Kinase, EC 2.7.1.30
   ATP + Glycerol → ADP + Glycerol 3-phosphate + H+  (cytosol)
   Genes: SAG0332_RS113625 or glpK [WP_000093527.1]

28. glycerol-3-phosphate acyltransferase (C12:0), EC 2.3.1.15
   Dodecanoyl-ACP (n-C12:0ACP) + Glycerol 3-phosphate → 1-acyl-sn-glycerol 3-phosphate(2-) + acyl carrier protein  (cytosol)
   Genes: WP_001021319.1 or (SAG0332_RS115865 and SAG0332_RS115640)

29. 1-tetradecanoyl-sn-glycerol 3-phosphate O-acyltransferase (n-C12:0), EC 2.3.1.51
   1-acyl-sn-glycerol 3-phosphate(2-) + Dodecanoyl-ACP (n-C12:0ACP) → acyl carrier protein + 1,2-didodecanoyl-sn-glycerol 3-phosphate  (cytosol)
   Genes: SAG0332_RS111470

30. CDP-diacylglycerol synthetase (n-C12:0), EC 2.7.7.41
   CTP + H+ + 1,2-didodecanoyl-sn-glycerol 3-phosphate → CDP-1,2-didodecanoylglycerol + Diphosphate  (cytosol)
   Genes: SAG0332_RS117900 or QOR44_RS09075 [WP_000664686.1]

31. Phosphatidylglycerol synthase (n-C12:0), EC 2.7.8.5
   CDP-1,2-didodecanoylglycerol + Glycerol 3-phosphate → CMP + H+ + Phosphatidylglycerophosphate (didodecanoyl, n-C12:0)  (cytosol)
   Genes: WP_000976003.1 or SAG0332_RS115300

32. phosphatidylglycerol phosphate phosphatase (n-C14:0), EC 3.1.3.27
   H2O + Phosphatidylglycerophosphate (didodecanoyl, n-C12:0) → Phosphatidylglycerol (didodecanoyl, n-C12:0) + phosphate  (cytosol)
   Genes: SAG0332_RS113175

33. glycerol-3-phosphate acyltransferase (C14:0), EC 2.3.1.15
   Glycerol 3-phosphate + Myristoyl-ACP (n-C14:0ACP) → 1-tetradecanoyl-sn-glycerol 3-phosphate + acyl carrier protein  (cytosol)
   Genes: WP_001021319.1 or (SAG0332_RS115640 and SAG0332_RS115865)

34. 1-tetradecanoyl-sn-glycerol 3-phosphate O-acyltransferase (n-C14:0), EC 2.3.1.51
   1-tetradecanoyl-sn-glycerol 3-phosphate + Myristoyl-ACP (n-C14:0ACP) → acyl carrier protein + 1,2-ditetradecanoyl-sn-glycerol 3-phosphate  (cytosol)
   Genes: SAG0332_RS111470

35. glycerol-3-phosphate acyltransferase (C14:1), EC 2.3.1.15
   Glycerol 3-phosphate + cis-tetradec-7-enoyl-[acyl-carrier protein] (n-C14:1) → 1-tetradec-7-enoyl-sn-glycerol 3-phosphate + acyl carrier protein  (cytosol)
   Genes: WP_001021319.1 or (SAG0332_RS115640 and SAG0332_RS115865)

36. 1-tetradec-7-enoyl-sn-glycerol 3-phosphate O-acyltransferase (n-C14:1), EC 2.3.1.51
   1-tetradec-7-enoyl-sn-glycerol 3-phosphate + cis-tetradec-7-enoyl-[acyl-carrier protein] (n-C14:1) → acyl carrier protein + 1,2-ditetradec-7-enoyl-sn-glycerol 3-phosphate  (cytosol)
   Genes: SAG0332_RS111470

37. CDP-diacylglycerol synthetase (n-C14:1), EC 2.7.7.41
   CTP + H+ + 1,2-ditetradec-7-enoyl-sn-glycerol 3-phosphate → CDP-1,2-ditetradec-7-enoylglycerol + Diphosphate  (cytosol)
   Genes: SAG0332_RS117900 or QOR44_RS09075 [WP_000664686.1]

38. Phosphatidylglycerol synthase (n-C14:1), EC 2.7.8.5
   CDP-1,2-ditetradec-7-enoylglycerol + Glycerol 3-phosphate → CMP + H+ + Phosphatidylglycerophosphate (ditetradec-7-enoyl, n-C14:1)  (cytosol)
   Genes: WP_000976003.1 or SAG0332_RS115300

39. phosphatidylglycerol phosphate phosphatase (n-C14:1), EC 3.1.3.27
   H2O + Phosphatidylglycerophosphate (ditetradec-7-enoyl, n-C14:1) → Phosphatidylglycerol (ditetradec-7-enoyl, n-C14:1) + phosphate  (cytosol)
   Genes: SAG0332_RS113175

40. glycerol-3-phosphate acyltransferase (C16:0), EC 2.3.1.15
   Glycerol 3-phosphate + Palmitoyl-ACP (n-C16:0ACP) → 1-hexadecanoyl-sn-glycerol 3-phosphate + acyl carrier protein  (cytosol)
   Genes: WP_001021319.1 or (SAG0332_RS115640 and SAG0332_RS115865)

41. palmitoyl-1-acylglycerol-3-phosphate O-acyltransferase, EC 2.3.1.51
   1-hexadecanoyl-sn-glycerol 3-phosphate + Palmitoyl-CoA (n-C16:0CoA) → CoA + 1,2-dihexadecanoyl-sn-glycerol 3-phosphate  (cytosol)
   Genes: SAG0332_RS111470

42. CDP-diacylglycerol synthetase (n-C16:0), EC 2.7.7.41
   CTP + H+ + 1,2-dihexadecanoyl-sn-glycerol 3-phosphate → CDP-1,2-dihexadecanoylglycerol + Diphosphate  (cytosol)
   Genes: SAG0332_RS117900 or QOR44_RS09075 [WP_000664686.1]

43. Phosphatidylglycerol synthase (n-C16:0), EC 2.7.8.5
   CDP-1,2-dihexadecanoylglycerol + Glycerol 3-phosphate → CMP + H+ + Phosphatidylglycerophosphate (dihexadecanoyl, n-C16:0)  (cytosol)
   Genes: SAG0332_RS115300 or WP_000976003.1

44. phosphatidylglycerol phosphate phosphatase (n-C16:0), EC 3.1.3.27
   H2O + Phosphatidylglycerophosphate (dihexadecanoyl, n-C16:0) → Phosphatidylglycerol (dihexadecanoyl, n-C16:0) + phosphate  (cytosol)
   Genes: SAG0332_RS113175

45. 1-hexadecanoyl-sn-glycerol 3-phosphate O-acyltransferase (n-C16:0), EC 2.3.1.51
   1-hexadecanoyl-sn-glycerol 3-phosphate + Palmitoyl-ACP (n-C16:0ACP) → acyl carrier protein + 1,2-dihexadecanoyl-sn-glycerol 3-phosphate  (cytosol)
   Genes: SAG0332_RS111470

46. glycerol-3-phosphate acyltransferase (C16:1), EC 2.3.1.15
   Glycerol 3-phosphate + cis-hexadec-9-enoyl-[acyl-carrier protein] (n-C16:1) → 1-hexadec-9-enoyl-sn-glycerol 3-phosphate + acyl carrier protein  (cytosol)
   Genes: WP_001021319.1 or (SAG0332_RS115640 and SAG0332_RS115865)

47. 1-hexadec-7-enoyl-sn-glycerol 3-phosphate O-acyltransferase (n-C16:1), EC 2.3.1.51
   1-hexadec-9-enoyl-sn-glycerol 3-phosphate + cis-hexadec-9-enoyl-[acyl-carrier protein] (n-C16:1) → acyl carrier protein + 1,2-dihexadec-9-enoyl-sn-glycerol 3-phosphate  (cytosol)
   Genes: SAG0332_RS111470

48. CDP-diacylglycerol synthetase (n-C16:1), EC 2.7.7.41
   CTP + H+ + 1,2-dihexadec-9-enoyl-sn-glycerol 3-phosphate → CDP-1,2-dihexadec-9-enoylglycerol + Diphosphate  (cytosol)
   Genes: SAG0332_RS117900 or QOR44_RS09075 [WP_000664686.1]

49. Phosphatidylglycerol synthase (n-C16:1), EC 2.7.8.5
   CDP-1,2-dihexadec-9-enoylglycerol + Glycerol 3-phosphate → CMP + H+ + Phosphatidylglycerophosphate (dihexadec-9-enoyl, n-C16:1)  (cytosol)
   Genes: WP_000976003.1 or SAG0332_RS115300

50. phosphatidylglycerol phosphate phosphatase (n-C16:1), EC 3.1.3.27
   H2O + Phosphatidylglycerophosphate (dihexadec-9-enoyl, n-C16:1) → Phosphatidylglycerol (dihexadec-9-enoyl, n-C16:1) + phosphate  (cytosol)
   Genes: SAG0332_RS113175

51. glycerol-3-phosphate acyltransferase (C18:0), EC 2.3.1.15
   Glycerol 3-phosphate + Octadecanoyl-ACP (n-C18:0ACP) → 1-octadecanoyl-sn-glycerol 3-phosphate + acyl carrier protein  (cytosol)
   Genes: WP_001021319.1 or (SAG0332_RS115865 and SAG0332_RS115640)

52. stearoyl-1-acylglycerol-3-phosphate O-acyltransferase, EC 2.3.1.51
   1-octadecanoyl-sn-glycerol 3-phosphate + Stearoyl-CoA (n-C18:0CoA) → CoA + 1,2-dioctadecanoyl-sn-glycerol 3-phosphate  (cytosol)
   Genes: SAG0332_RS111470

53. CDP-diacylglycerol synthetase (n-C18:0), EC 2.7.7.41
   CTP + H+ + 1,2-dioctadecanoyl-sn-glycerol 3-phosphate → CDP-1,2-dioctadecanoylglycerol + Diphosphate  (cytosol)
   Genes: QOR44_RS09075 [WP_000664686.1] or SAG0332_RS117900

54. Phosphatidylglycerol synthase (n-C18:0), EC 2.7.8.5
   CDP-1,2-dioctadecanoylglycerol + Glycerol 3-phosphate → CMP + H+ + Phosphatidylglycerophosphate (dioctadecanoyl, n-C18:0)  (cytosol)
   Genes: SAG0332_RS115300 or WP_000976003.1

55. phosphatidylglycerol phosphate phosphatase (n-C18:0), EC 3.1.3.27
   H2O + Phosphatidylglycerophosphate (dioctadecanoyl, n-C18:0) → Phosphatidylglycerol (dioctadecanoyl, n-C18:0) + phosphate  (cytosol)
   Genes: SAG0332_RS113175

56. Phosphatidylserine syntase (n-C18:0), EC 2.7.8.8
   CDP-1,2-dioctadecanoylglycerol + L-serine → CMP + H+ + phosphatidylserine (dioctadecanoyl, n-C18:0)  (cytosol)

57. Phosphatidylserine decarboxylase (n-C18:0), EC 4.1.1.65
   H+ + phosphatidylserine (dioctadecanoyl, n-C18:0) → CO2 + phosphatidylethanolamine (dioctadecanoyl, n-C18:0)  (cytosol)

58. Phosphatidate phosphatase (n-C18:0), EC 3.1.3.4
   H2O + 1,2-dioctadecanoyl-sn-glycerol 3-phosphate → 1,2-Diacyl-sn-glycerol (dioctadecanoyl, n-C18:0) + phosphate  (cytosol)

59. diacylglycerol kinase (n-C18:0), EC 2.7.1.107
   1,2-Diacyl-sn-glycerol (dioctadecanoyl, n-C18:0) + ATP → ADP + H+ + 1,2-dioctadecanoyl-sn-glycerol 3-phosphate  (cytosol)
   Genes: SAG0332_RS112190 or WP_000833762.1 or WP_000744288.1 or WP_000177410.1

60. 1-octadecanoyl-sn-glycerol 3-phosphate O-acyltransferase (n-C18:0), EC 2.3.1.51
   1-octadecanoyl-sn-glycerol 3-phosphate + Octadecanoyl-ACP (n-C18:0ACP) → acyl carrier protein + 1,2-dioctadecanoyl-sn-glycerol 3-phosphate  (cytosol)
   Genes: SAG0332_RS111470

61. glycerol-3-phosphate acyltransferase (C18:1), EC 2.3.1.15
   Glycerol 3-phosphate + cis-octadec-11-enoyl-[acyl-carrier protein] (n-C18:1) → 1-octadec-11-enoyl-sn-glycerol 3-phosphate + acyl carrier protein  (cytosol)
   Genes: WP_001021319.1 or (SAG0332_RS115865 and SAG0332_RS115640)

62. 1-octadec-7-enoyl-sn-glycerol 3-phosphate O-acyltransferase (n-C18:1), EC 2.3.1.51
   1-octadec-11-enoyl-sn-glycerol 3-phosphate + cis-octadec-11-enoyl-[acyl-carrier protein] (n-C18:1) → acyl carrier protein + 1,2-dioctadec-11-enoyl-sn-glycerol 3-phosphate  (cytosol)
   Genes: SAG0332_RS111470

63. CDP-diacylglycerol synthetase (n-C18:1), EC 2.7.7.41
   CTP + H+ + 1,2-dioctadec-11-enoyl-sn-glycerol 3-phosphate → CDP-1,2-dioctadec-11-enoylglycerol + Diphosphate  (cytosol)
   Genes: SAG0332_RS117900 or QOR44_RS09075 [WP_000664686.1]

64. Phosphatidylglycerol synthase (n-C18:1), EC 2.7.8.5
   CDP-1,2-dioctadec-11-enoylglycerol + Glycerol 3-phosphate → CMP + H+ + Phosphatidylglycerophosphate (dioctadec-11-enoyl, n-C18:1)  (cytosol)
   Genes: WP_000976003.1 or SAG0332_RS115300

65. phosphatidylglycerol phosphate phosphatase (n-C18:1), EC 3.1.3.27
   H2O + Phosphatidylglycerophosphate (dioctadec-11-enoyl, n-C18:1) → Phosphatidylglycerol (dioctadec-11-enoyl, n-C18:1) + phosphate  (cytosol)
   Genes: SAG0332_RS113175

66. anteisopentadecanoyl-glycerol-3-phosphate O-acyltransferase, EC 2.3.1.15
   fa4coa,Anteiso-C15:0 CoA Anteisopentadecanoyl-CoA + Glycerol 3-phosphate + H+ → 1-anteisopentadecanoyl-sn-glycerol 3-phosphate (12-methyl-tetradecanoyl, anteiso-C15) + CoA  (cytosol)
   Genes: WP_001021319.1 or (SAG0332_RS115865 and SAG0332_RS115640)

67. anteisopentadecanoyl-1-acylglycerol-3-phosphate O-acyltransferase, EC 2.3.1.51
   1-anteisopentadecanoyl-sn-glycerol 3-phosphate (12-methyl-tetradecanoyl, anteiso-C15) + fa4coa,Anteiso-C15:0 CoA Anteisopentadecanoyl-CoA → CoA + H+ + 1,2-dianteisopentadecanoyl-sn-glycerol 3-phosphate (12-methyl-tetradecanoyl, anteiso-C15)  (cytosol)
   Genes: SAG0332_RS111470

68. anteisopentadecanoyl-phosphatidate cytidylyltransferase, EC 2.7.7.41
   CTP + H+ + 1,2-dianteisopentadecanoyl-sn-glycerol 3-phosphate (12-methyl-tetradecanoyl, anteiso-C15) → CDP-1,2-dianteisopentadecanoylglycerol (12-methyl-tetradecanoyl, anteiso-C15) + Diphosphate  (cytosol)
   Genes: QOR44_RS09075 [WP_000664686.1] or SAG0332_RS117900

69. anteisopentadecanoyl-CDPdiacylglycerolsn-glycerol-3-phosphate 3-phosphatidyltransferase, EC 2.7.8.5
   CDP-1,2-dianteisopentadecanoylglycerol (12-methyl-tetradecanoyl, anteiso-C15) + Glycerol 3-phosphate → CMP + H+ + Phosphatidylglycerophosphate (12-methyl-tetradecanoyl, anteiso-C15)  (cytosol)
   Genes: SAG0332_RS115300 or WP_000976003.1

70. anteisopentadecanoyl-Phosphatidylglycerophosphate phosphohydrolase, EC 3.1.3.27
   H2O + Phosphatidylglycerophosphate (12-methyl-tetradecanoyl, anteiso-C15) → Phosphatidylglycerol (12-methyl-tetradecanoyl, anteiso-C15) + phosphate  (cytosol)
   Genes: SAG0332_RS113175

71. anteisoheptadecanoyl-glycerol-3-phosphate O-acyltransferase, EC 2.3.1.15
   fa12coa,Anteiso-C17:0 CoA Anteisoheptadecanoyl-CoA + Glycerol 3-phosphate → 1-anteisoheptadecanoyl-sn-glycerol 3-phosphate (14-methyl-hexadecanoyl, anteiso-C17) + CoA  (cytosol)
   Genes: WP_001021319.1 or (SAG0332_RS115865 and SAG0332_RS115640)

72. anteisoheptadecanoyl-1-acylglycerol-3-phosphate O-acyltransferase, EC 2.3.1.51
   1-anteisoheptadecanoyl-sn-glycerol 3-phosphate (14-methyl-hexadecanoyl, anteiso-C17) + fa12coa,Anteiso-C17:0 CoA Anteisoheptadecanoyl-CoA → CoA + 1,2-dianteisoheptadecanoyl-sn-glycerol 3-phosphate (14-methyl-hexadecanoyl, anteiso-C17)  (cytosol)
   Genes: SAG0332_RS111470

73. anteisoheptadecanoyl-phosphatidate cytidylyltransferase, EC 2.7.7.41
   CTP + H+ + 1,2-dianteisoheptadecanoyl-sn-glycerol 3-phosphate (14-methyl-hexadecanoyl, anteiso-C17) → CDP-1,2-dianteisoheptadecanoylglycerol (14-methyl-hexadecanoyl, anteiso-C17) + Diphosphate  (cytosol)
   Genes: SAG0332_RS117900 or QOR44_RS09075 [WP_000664686.1]

74. anteisoheptadecanoyl-CDPdiacylglycerolsn-glycerol-3-phosphate 3-phosphatidyltransferase, EC 2.7.8.5
   CDP-1,2-dianteisoheptadecanoylglycerol (14-methyl-hexadecanoyl, anteiso-C17) + Glycerol 3-phosphate → CMP + H+ + Phosphatidylglycerophosphate (14-methyl-hexadecanoyl, anteiso-C17)  (cytosol)
   Genes: SAG0332_RS115300 or WP_000976003.1

75. anteisoheptadecanoyl-Phosphatidylglycerophosphate phosphohydrolase, EC 3.1.3.27
   H2O + Phosphatidylglycerophosphate (14-methyl-hexadecanoyl, anteiso-C17) → Phosphatidylglycerol (14-methyl-hexadecanoyl, anteiso-C17) + phosphate  (cytosol)
   Genes: SAG0332_RS113175

76. anteisoheptadecanoyl-CDPdiacylglycerol-serine O-phosphatidyltransferase, EC 2.7.8.8
   CDP-1,2-dianteisoheptadecanoylglycerol (14-methyl-hexadecanoyl, anteiso-C17) + L-serine → CMP + H+ + Phosphatidylserine (14-methyl-hexadecanoyl, anteiso-C17)  (cytosol)

77. anteisoheptadecanoyl-phosphatidylserine decarboxylase, EC 4.1.1.65
   H+ + Phosphatidylserine (14-methyl-hexadecanoyl, anteiso-C17) → CO2 + Phosphatidylethanolamine (14-methyl-hexadecanoyl, anteiso-C17)  (cytosol)

78. anteisoheptadecanoyl-phosphatidic acid phosphatase, EC 3.1.3.4
   H2O + 1,2-dianteisoheptadecanoyl-sn-glycerol 3-phosphate (14-methyl-hexadecanoyl, anteiso-C17) → 1,2-Dianteisoheptadecanoyl-sn-glycerol + phosphate  (cytosol)

79. anteisoheptadecanoyl-UDP-glucosyltransferase (monoglucosyl)
   1,2-Dianteisoheptadecanoyl-sn-glycerol + UDPglucose ⇌ H+ + Monoglucosyl-1,2 dianteisoheptadecanoylglycerol + UDP  (cytosol)

80. anteisoheptadecanoyl-UDP-glucosyltransferase (diglucosyl)
   Monoglucosyl-1,2 dianteisoheptadecanoylglycerol + UDPglucose ⇌ Diglucosyl-1,2 dianteisoheptadecanoylglycerol + H+ + UDP  (cytosol)

81. anteisoheptadecanoyl-Diacylglycerol kinase, EC 2.7.1.107
   1,2-Dianteisoheptadecanoyl-sn-glycerol + ATP → ADP + H+ + 1,2-dianteisoheptadecanoyl-sn-glycerol 3-phosphate (14-methyl-hexadecanoyl, anteiso-C17)  (cytosol)
   Genes: SAG0332_RS112190 or WP_000744288.1 or WP_000177410.1 or WP_000833762.1

82. isotetradecanoyl-glycerol-3-phosphate O-acyltransferase, EC 2.3.1.15
   Glycerol 3-phosphate + H+ + fa1coa,Iso-C14:0 CoA Isotetradecanoyl-CoA → 1-isotetradecanoyl-sn-glycerol 3-phosphate (12-methyl-tridecanoyl, iso-C14) + CoA  (cytosol)
   Genes: WP_001021319.1 or (SAG0332_RS115865 and SAG0332_RS115640)

83. isotetradecanoyl-1-acylglycerol-3-phosphate O-acyltransferase, EC 2.3.1.51
   1-isotetradecanoyl-sn-glycerol 3-phosphate (12-methyl-tridecanoyl, iso-C14) + fa1coa,Iso-C14:0 CoA Isotetradecanoyl-CoA → CoA + H+ + 1,2-diisotetradecanoyl-sn-glycerol 3-phosphate (12-methyl-tridecanoyl, iso-C14)  (cytosol)
   Genes: SAG0332_RS111470

84. isotetradecanoyl-phosphatidate cytidylyltransferase, EC 2.7.7.41
   CTP + H+ + 1,2-diisotetradecanoyl-sn-glycerol 3-phosphate (12-methyl-tridecanoyl, iso-C14) → CDP-1,2-diisotetradecanoylglycerol (12-methyl-tridecanoyl, iso-C14) + Diphosphate  (cytosol)
   Genes: SAG0332_RS117900 or QOR44_RS09075 [WP_000664686.1]

85. isotetradecanoyl-CDPdiacylglycerolsn-glycerol-3-phosphate 3-phosphatidyltransferase, EC 2.7.8.5
   CDP-1,2-diisotetradecanoylglycerol (12-methyl-tridecanoyl, iso-C14) + Glycerol 3-phosphate → CMP + H+ + Phosphatidylglycerophosphate (12-methyltridecanoyl, iso-C14)  (cytosol)
   Genes: WP_000976003.1 or SAG0332_RS115300

86. isotetradecanoyl-Phosphatidylglycerophosphate phosphohydrolase, EC 3.1.3.27
   H2O + Phosphatidylglycerophosphate (12-methyltridecanoyl, iso-C14) → Phosphatidylglycerol (12-methyltridecanoyl, iso-C14) + phosphate  (cytosol)
   Genes: SAG0332_RS113175

87. isopentadecanoyl-glycerol-3-phosphate O-acyltransferase, EC 2.3.1.15
   Glycerol 3-phosphate + H+ + fa3coa,Iso-C15:0 CoA Isopentadecanoyl-CoA → 1-isopentadecanoyl-sn-glycerol 3-phosphate (13-methyl-tetradecanoyl, iso-C15) + CoA  (cytosol)
   Genes: WP_001021319.1 or (SAG0332_RS115640 and SAG0332_RS115865)

88. isopentadecanoyl-1-acylglycerol-3-phosphate O-acyltransferase, EC 2.3.1.51
   1-isopentadecanoyl-sn-glycerol 3-phosphate (13-methyl-tetradecanoyl, iso-C15) + fa3coa,Iso-C15:0 CoA Isopentadecanoyl-CoA → CoA + H+ + 1,2-diisopentadecanoyl-sn-glycerol 3-phosphate (13-methyl-tetradecanoyl, iso-C15)  (cytosol)
   Genes: SAG0332_RS111470

89. isopentadecanoyl-phosphatidate cytidylyltransferase, EC 2.7.7.41
   CTP + H+ + 1,2-diisopentadecanoyl-sn-glycerol 3-phosphate (13-methyl-tetradecanoyl, iso-C15) → CDP-1,2-diisopentadecanoylglycerol (13-methyl-tetradecanoyl, iso-C15) + Diphosphate  (cytosol)
   Genes: QOR44_RS09075 [WP_000664686.1] or SAG0332_RS117900

90. isopentadecanoyl-CDPdiacylglycerolsn-glycerol-3-phosphate 3-phosphatidyltransferase, EC 2.7.8.5
   CDP-1,2-diisopentadecanoylglycerol (13-methyl-tetradecanoyl, iso-C15) + Glycerol 3-phosphate → CMP + H+ + Phosphatidylglycerophosphate (13-methyltetradecanoyl, iso-C15)  (cytosol)
   Genes: SAG0332_RS115300 or WP_000976003.1

91. isopentadecanoyl-Phosphatidylglycerophosphate phosphohydrolase, EC 3.1.3.27
   H2O + Phosphatidylglycerophosphate (13-methyltetradecanoyl, iso-C15) → Phosphatidylglycerol (13-methyltetradecanoyl, iso-C15) + phosphate  (cytosol)
   Genes: SAG0332_RS113175

92. isohexadecanoyl-glycerol-3-phosphate O-acyltransferase, EC 2.3.1.15
   Glycerol 3-phosphate + H+ + fa6coa,Iso-C16:0 CoA Isohexadecanoyl-CoA → 1-isohexadecanoyl-sn-glycerol 3-phosphate (14-methyl-pentadecanoyl, iso-C16) + CoA  (cytosol)
   Genes: WP_001021319.1 or (SAG0332_RS115640 and SAG0332_RS115865)

93. isohexadecanoyl-1-acylglycerol-3-phosphate O-acyltransferase, EC 2.3.1.51
   1-isohexadecanoyl-sn-glycerol 3-phosphate (14-methyl-pentadecanoyl, iso-C16) + fa6coa,Iso-C16:0 CoA Isohexadecanoyl-CoA → CoA + H+ + 1,2-diisohexadecanoyl-sn-glycerol 3-phosphate (14-methyl-pentadecanoyl, iso-C16)  (cytosol)
   Genes: SAG0332_RS111470

94. isohexadecanoyl-phosphatidate cytidylyltransferase, EC 2.7.7.41
   CTP + H+ + 1,2-diisohexadecanoyl-sn-glycerol 3-phosphate (14-methyl-pentadecanoyl, iso-C16) → CDP-1,2-diisohexadecanoylglycerol (14-methyl-pentadecanoyl, iso-C16) + Diphosphate  (cytosol)
   Genes: QOR44_RS09075 [WP_000664686.1] or SAG0332_RS117900

95. isohexadecanoyl-CDPdiacylglycerolsn-glycerol-3-phosphate 3-phosphatidyltransferase, EC 2.7.8.5
   CDP-1,2-diisohexadecanoylglycerol (14-methyl-pentadecanoyl, iso-C16) + Glycerol 3-phosphate → CMP + H+ + Phosphatidylglycerophosphate (14-methylpentadecanoyl, iso-C16)  (cytosol)
   Genes: WP_000976003.1 or SAG0332_RS115300

96. isohexadecanoyl-Phosphatidylglycerophosphate phosphohydrolase, EC 3.1.3.27
   H2O + Phosphatidylglycerophosphate (14-methylpentadecanoyl, iso-C16) → Phosphatidylglycerol (14-methylpentadecanoyl, iso-C16) + phosphate  (cytosol)
   Genes: SAG0332_RS113175

97. isoheptadecanoyl-glycerol-3-phosphate O-acyltransferase, EC 2.3.1.15
   Glycerol 3-phosphate + fa11coa, Iso-C17:0 CoA Isoheptadecanoyl-CoA → 1-isoheptadecanoyl-sn-glycerol 3-phosphate (15-methyl-hexadecanoyl, iso-C17) + CoA  (cytosol)
   Genes: WP_001021319.1 or (SAG0332_RS115865 and SAG0332_RS115640)

98. isoheptadecanoyl-1-acylglycerol-3-phosphate O-acyltransferase, EC 2.3.1.51
   1-isoheptadecanoyl-sn-glycerol 3-phosphate (15-methyl-hexadecanoyl, iso-C17) + fa11coa, Iso-C17:0 CoA Isoheptadecanoyl-CoA → CoA + 1,2-diisoheptadecanoyl-sn-glycerol 3-phosphate (15-methyl-hexadecanoyl, iso-C17)  (cytosol)
   Genes: SAG0332_RS111470

99. isoheptadecanoyl-phosphatidate cytidylyltransferase, EC 2.7.7.41
   CTP + H+ + 1,2-diisoheptadecanoyl-sn-glycerol 3-phosphate (15-methyl-hexadecanoyl, iso-C17) → CDP-1,2-diisoheptadecanoylglycerol (15-methyl-hexadecanoyl, iso-C17) + Diphosphate  (cytosol)
   Genes: QOR44_RS09075 [WP_000664686.1] or SAG0332_RS117900

100. isoheptadecanoyl-CDPdiacylglycerolsn-glycerol-3-phosphate 3-phosphatidyltransferase, EC 2.7.8.5
   CDP-1,2-diisoheptadecanoylglycerol (15-methyl-hexadecanoyl, iso-C17) + Glycerol 3-phosphate → CMP + H+ + Phosphatidylglycerophosphate (15-methyl-hexadecanoyl, iso-C17)  (cytosol)
   Genes: WP_000976003.1 or SAG0332_RS115300

101. isoheptadecanoyl-Phosphatidylglycerophosphate phosphohydrolase, EC 3.1.3.27
   H2O + Phosphatidylglycerophosphate (15-methyl-hexadecanoyl, iso-C17) → Phosphatidylglycerol (15-methyl-hexadecanoyl, iso-C17) + phosphate  (cytosol)
   Genes: SAG0332_RS113175

102. isoheptadecanoyl-CDPdiacylglycerol-serine O-phosphatidyltransferase, EC 2.7.8.8
   CDP-1,2-diisoheptadecanoylglycerol (15-methyl-hexadecanoyl, iso-C17) + L-serine → CMP + H+ + Phosphatidylserine (15-methyl-hexadecanoyl, iso-C17)  (cytosol)

103. isoheptadecanoyl-phosphatidylserine decarboxylase, EC 4.1.1.65
   H+ + Phosphatidylserine (15-methyl-hexadecanoyl, iso-C17) → CO2 + Phosphatidylethanolamine (15-methyl-hexadecanoyl, iso-C17)  (cytosol)

104. isoheptadecanoyl-phosphatidic acid phosphatase, EC 3.1.3.4
   H2O + 1,2-diisoheptadecanoyl-sn-glycerol 3-phosphate (15-methyl-hexadecanoyl, iso-C17) → 1,2-Diisoheptadecanoyl-sn-glycerol + phosphate  (cytosol)

105. isoheptadecanoyl-Diacylglycerol kinase, EC 2.7.1.107
   1,2-Diisoheptadecanoyl-sn-glycerol + ATP → ADP + H+ + 1,2-diisoheptadecanoyl-sn-glycerol 3-phosphate (15-methyl-hexadecanoyl, iso-C17)  (cytosol)
   Genes: SAG0332_RS112190 or WP_000177410.1 or WP_000744288.1 or WP_000833762.1

106. glycerol-3-phosphate cytidylyltransferase, EC 2.7.7.39
   CTP + Glycerol 3-phosphate + H+ → CDPglycerol + Diphosphate  (cytosol)

107. Glycerol-3-Phosphate Dehydrogenase (NAD), EC 1.1.1.94
   Glycerol 3-phosphate + NAD+ ⇌ Dihydroxyacetone phosphate + H+ + NADH  (cytosol)
   Genes: SAG0332_RS119360 or SAG0332_RS119360

108. Alkaline Phosphatase, EC 3.1.3.1
   Dihydroxyacetone phosphate + H2O → glycerone + phosphate  (cytosol)
   Genes: QOR44_RS06790 [WP_000721261.1]

109. glycerol-3-phosphate dehydrogenase (NADP), EC 1.1.1.94
   Glycerol 3-phosphate + NADP+ → Dihydroxyacetone phosphate + H+ + NADPH  (cytosol)
   Genes: SAG0332_RS119360 or SAG0332_RS119360

110. glycerol-3-phosphate dehydrogenase (ubiquinone-8), EC 1.1.99.5
   Glycerol 3-phosphate + Ubiquinone-8 → Dihydroxyacetone phosphate + Ubiquinol-8  (cytosol)
   Genes: WP_000166109.1

111. glycerol 3 phosphate dehydrogenase FAD, EC 1.1.5.3
   FAD + Glycerol 3-phosphate → Dihydroxyacetone phosphate + FADH2  (cytosol)
   Genes: WP_000166109.1

112. glycerol 3 phosphate oxidase, EC 1.1.3.21
   Glycerol 3-phosphate + O2 → Dihydroxyacetone phosphate + Hydrogen peroxide  (cytosol)
   Genes: WP_000396081.1 or SAG0332_RS113620

113. apolipoprotein N acyl transferase, EC 2.3.1.-
   Acetyl-CoA + H2O + 2,3,4,5-Tetrahydrodipicolinate ⇌ N Acetyl L 2 amino 6 oxopimelate + CoA  (cytosol)
   Genes: 1154923.3.975.peg

114. CTP:D-fructose-6-phosphate 1-phosphotransferase
   CTP + D-Fructose 6-phosphate ⇌ CDP + D-Fructose 1,6-bisphosphate + H+  (cytosol)
   Genes: SAG0332_RS114445

115. diacylglycerol kinase (n-C12:0), EC 2.7.1.107
   1,2-Diacyl-sn-glycerol (didodecanoyl, n-C12:0) + ATP → ADP + H+ + 1,2-didodecanoyl-sn-glycerol 3-phosphate  (cytosol)
   Genes: SAG0332_RS112190 or WP_000744288.1 or WP_000177410.1 or WP_000833762.1

116. diacylglycerol kinase (n-C14:0), EC 2.7.1.107
   1,2-Diacyl-sn-glycerol (ditetradecanoyl, n-C14:0) + ATP → ADP + H+ + 1,2-ditetradecanoyl-sn-glycerol 3-phosphate  (cytosol)
   Genes: SAG0332_RS112190 or WP_000744288.1 or WP_000177410.1 or WP_000833762.1

117. diacylglycerol kinase (n-C14:1), EC 2.7.1.107
   1,2-Diacyl-sn-glycerol (ditetradec-7-enoyl, n-C14:1) + ATP → ADP + H+ + 1,2-ditetradec-7-enoyl-sn-glycerol 3-phosphate  (cytosol)
   Genes: SAG0332_RS112190 or WP_000177410.1 or WP_000744288.1 or WP_000833762.1

118. diacylglycerol kinase (n-C16:0), EC 2.7.1.107
   1,2-Diacyl-sn-glycerol (dihexadecanoyl, n-C16:0) + ATP → ADP + H+ + 1,2-dihexadecanoyl-sn-glycerol 3-phosphate  (cytosol)
   Genes: SAG0332_RS112190 or WP_000177410.1 or WP_000744288.1 or WP_000833762.1

119. diacylglycerol kinase (n-C16:1), EC 2.7.1.107
   1,2-Diacyl-sn-glycerol (dihexadec-9-enoyl, n-C16:1) + ATP → ADP + H+ + 1,2-dihexadec-9-enoyl-sn-glycerol 3-phosphate  (cytosol)
   Genes: SAG0332_RS112190 or WP_000833762.1 or WP_000744288.1 or WP_000177410.1

120. diacylglycerol kinase (n-C18:1), EC 2.7.1.107
   1,2-Diacyl-sn-glycerol (dioctadec-11-enoyl, n-C18:1) + ATP → ADP + H+ + 1,2-dioctadec-11-enoyl-sn-glycerol 3-phosphate  (cytosol)
   Genes: WP_000833762.1 or WP_000744288.1 or WP_000177410.1 or SAG0332_RS112190

121. Ethanolamine-Phosphate Cytidylyltransferase, EC 2.7.7.14
   (2-Aminoethyl)phosphonate + CTP + H+ → CMP-2-aminoethylphosphonate + Diphosphate  (cytosol)
   Genes: SAG0332_RS112900

122. Glycerophosphodiester Phosphodiesterase (Glycerophosphocholine), EC 3.1.4.2, 3.1.4.46
   sn-Glycero-3-phosphocholine + H2O → Choline + Glycerol 3-phosphate + H+  (cytosol)
   Genes: WP_000942620.1 or SAG0332_RS120310

123. Choline dehydrogenase (NADP)
   Choline + NADP+ ⇌ betaine aldehyde + H+ + NADPH  (cytosol)
   Genes: SAG0332_RS116030 or SAG0332_RS116025 or QOR44_RS07990 [WP_001200719.1]

124. Choline Kinase, EC 2.7.1.32
   ATP + Choline → ADP + choline phosphate(1-) + H+  (cytosol)
   Genes: SAG0332_RS119170 or WP_000659719.1

125. Glycerophosphodiester phosphodiesterase (Glycerophosphoethanolamine), EC 3.1.4.46
   sn-Glycero-3-phosphoethanolamine + H2O → Ethanolamine + Glycerol 3-phosphate + H+  (cytosol)
   Genes: WP_000942620.1 or SAG0332_RS120310

126. Glycerophosphodiester phosphodiesterase (Glycerophosphoglycerol), EC 3.1.4.46
   Glycerophosphoglycerol + H2O → Glycerol 3-phosphate + Glycerol + H+  (cytosol)
   Genes: WP_000942620.1 or SAG0332_RS120310

127. anteisopentadecanoyl-Diacylglycerol kinase, EC 2.7.1.107
   1,2-Dianteisopentadecanoyl-sn-glycerol + ATP → ADP + H+ + 1,2-dianteisopentadecanoyl-sn-glycerol 3-phosphate (12-methyl-tetradecanoyl, anteiso-C15)  (cytosol)
   Genes: WP_000177410.1 or WP_000744288.1 or WP_000833762.1 or SAG0332_RS112190

128. isohexadecanoyl-Diacylglycerol kinase, EC 2.7.1.107
   1,2-Diisohexadecanoyl-sn-glycerol + ATP → ADP + H+ + 1,2-diisohexadecanoyl-sn-glycerol 3-phosphate (14-methyl-pentadecanoyl, iso-C16)  (cytosol)
   Genes: WP_000177410.1 or WP_000744288.1 or WP_000833762.1 or SAG0332_RS112190

129. isopentadecanoyl-Diacylglycerol kinase, EC 2.7.1.107
   1,2-Diisopentadecanoyl-sn-glycerol + ATP → ADP + H+ + 1,2-diisopentadecanoyl-sn-glycerol 3-phosphate (13-methyl-tetradecanoyl, iso-C15)  (cytosol)
   Genes: SAG0332_RS112190 or WP_000744288.1 or WP_000177410.1 or WP_000833762.1

130. isotetradecanoyl-Diacylglycerol kinase, EC 2.7.1.107
   1,2-Diisotetradecanoyl-sn-glycerol + ATP → ADP + H+ + 1,2-diisotetradecanoyl-sn-glycerol 3-phosphate (12-methyl-tridecanoyl, iso-C14)  (cytosol)
   Genes: SAG0332_RS112190 or WP_000744288.1 or WP_000833762.1 or WP_000177410.1

131. Lysolecithin 2,3-acylmutase
   2-Acyl-Sn-Glycero-3-Phosphocholine ⇌ lysophosphatidylcholine  (cytosol)
   Genes: glmM [WP_000521427.1] or SAG0332_RS111975

132. CTP:N-methylethanolamine-phosphate cytidylyltransferase
   N-methylethanolaminium phosphate(1-) + CTP + H+ ⇌ CDP-N-methylethanolamine + Diphosphate  (cytosol)
   Genes: SAG0332_RS119000 or WP_001865311.1

133. Phosphoethanolamine Cytidyltransferase, EC 2.7.7.14
   CTP + O-phosphonatoethanaminium(1-) + H+ → CDP-ethanolamine(1-) + Diphosphate  (cytosol)
   Genes: SAG0332_RS112900

134. Alkyl Acylglycerol Phosphoethanolamine Transferase
   1-alkyl 2-acylglycerol + CDP-ethanolamine(1-) + H+ → 1-alkyl 2-acylglycerol 3-phosphoethanolamine + CMP + H2O  (cytosol)
   Genes: SAG0332_RS113550 or WP_000480019.1

Genes: SAG0332_RS119655, WP_001044784.1, SAG0332_RS111470, SAG0332_RS113550, WP_000480019.1, QOR44_RS06790, 1154923.3.975.peg, SAG0332_RS116030, SAG0332_RS116025, QOR44_RS07990, SAG0332_RS119170, WP_000659719.1, SAG0332_RS114085, SAG0332_RS114445, SAG0332_RS112190, WP_000744288.1, WP_000177410.1, WP_000833762.1, SAG0332_RS117900, QOR44_RS09075, SAG0332_RS112900, WP_001021319.1, SAG0332_RS115865, SAG0332_RS115640, SAG0332_RS119360, WP_000166109.1, WP_000396081.1, SAG0332_RS113620, SAG0332_RS118515, WP_000862123.1, QOR44_RS09470, SAG0332_RS113340, SAG0332_RS113625, glpK, WP_000942620.1, SAG0332_RS120310, glmM, SAG0332_RS111975, SAG0332_RS119000, WP_001865311.1, SAG0332_RS113175, WP_000976003.1, SAG0332_RS115300

Subsystem: Glycerophospholipid metabolism